Path2Models BMID000000141785: Porphyrin and chlorophyll metabolism
Organism: Arthrobacter sp. (strain FB24)
27 reactions and 38 genes.
The model assigns no subsystems; reactions are grouped by the KEGG pathway of their KEGG reaction, so a group may be only a fragment of its pathway. Arrows are two-way because the pipeline did not curate directions.

1. protoheme IX farnesyltransferase, EC 2.5.1.-
   H2O + heme b + Farnesyl diphosphate ⇌ diphosphate(3-) + ferroheme o  (intracellular)
   Genes: Arth_2098 or MetaCyc_GHIF_2142_MONOMER

2. R07412
   ferroheme o ⇌ heme a  (intracellular)
   Genes: Arth_2099

3. L-glutamate:tRNA(Glu) ligase (AMP-forming), EC 6.1.1.17, 6.1.1.24
   ATP + L-glutamate + tRNA(Glu) ⇌ diphosphate(3-) + AMP + L-glutamyl-tRNA(Glu)  (intracellular)
   Genes: Arth_2526 or Arth_3985 or MetaCyc_GHIF_2583_MONOMER or MetaCyc_GHIF_4067_MONOMER

4. L-glutamate-semialdehyde: NADP+ oxidoreductase(L-glutamyl-tRNA(Glu)-forming), EC 1.2.1.70
   H(+) + NADPH + L-glutamyl-tRNA(Glu) ⇌ (S)-4-amino-5-oxopentanoic acid zwitterion + NADP(+) + tRNA(Glu)  (intracellular)
   Genes: Arth_2773 or MetaCyc_GHIF_2839_MONOMER

5. (S)-4-Amino-5-oxopentanoate 4,5-aminomutase, EC 5.4.3.8
   5-aminolevulinate ⇌ (S)-4-amino-5-oxopentanoic acid zwitterion  (intracellular)
   Genes: Arth_2763 or MetaCyc_GHIF_2829_MONOMER

6. magnesium-protoporphyrin-IX 13-monomethyl ester,NADPH:oxygen oxidoreductase (hydroxylating), EC 1.14.13.81
   H2O + NADP(+) + 131-hydroxy-magnesium-protoporphyrin IX 13-monomethyl ester ⇌ H(+) + dioxygen + NADPH + magnesium-protoporphyrin IX 13-monomethyl ester  (intracellular)

7. S-adenosyl-L-methionine:magnesium-protoporphyrin-IX O-methyltransferase, EC 2.1.1.11
   S-adenosyl-L-homocysteine + magnesium-protoporphyrin IX 13-monomethyl ester ⇌ S-adenosyl-L-methionine + Mg-protoporphyrin  (intracellular)

8. coproporphyrinogen-III:S-adenosyl-L-methionine oxidoreductase(decarboxylating), EC 1.3.99.22
   2 CO(2) + 2 5'-deoxyadenosine + protoporphyrinogen(2-) + 2 L-methionine zwitterion ⇌ 2 S-adenosyl-L-methionine + coproporphyrinogen III(4-)  (intracellular)
   Genes: Arth_2239 or MetaCyc_GHIF_2285_MONOMER

9. S-adenosyl-L-methionine:uroporphyrin-III C-methyltransferase, EC 2.1.1.107
   H(+) + 2 S-adenosyl-L-homocysteine + dihydrosirohydrochlorin ⇌ 2 S-adenosyl-L-methionine + uroporphyrinogen III(8-)  (intracellular)
   Genes: Arth_1257 or Arth_3111

10. Uroporphyrinogen-III carboxy-lyase, EC 4.1.1.37
   4 H(+) + uroporphyrinogen III(8-) ⇌ 4 CO(2) + coproporphyrinogen III(4-)  (intracellular)
   Genes: Arth_2772 or MetaCyc_GHIF_2838_MONOMER

11. Uroporphyrinogen I carboxy-lyase, EC 4.1.1.37
   4 H(+) + uroporphyrinogen I ⇌ 4 CO(2) + coproporphyrinogen I  (intracellular)
   Genes: Arth_2772 or MetaCyc_GHIF_2838_MONOMER

12. Coproporphyrinogen:oxygen oxidoreductase(decarboxylating), EC 1.3.3.3
   2 H(+) + dioxygen + coproporphyrinogen III(4-) ⇌ 2 CO(2) + 2 H2O + protoporphyrinogen(2-)  (intracellular)
   Genes: Arth_2239

13. protoporphyrinogen-IX:oxygen oxidoreductase, EC 1.3.3.4
   3 hydrogen peroxide + Protoporphyrin ⇌ protoporphyrinogen(2-) + 3 dioxygen  (intracellular)
   Genes: Arth_2771 or Arth_1632 or Arth_3245 or Arth_3601 or MetaCyc_GHIF_3676_MONOMER or MetaCyc_GHIF_2837_MONOMER

14. magnesium-protoporphyrin-IX 13-monomethyl ester,NADPH:oxygen oxidoreductase (hydroxylating), EC 1.14.13.81
   2 H2O + NADP(+) + 131-oxo-magnesium-protoporphyrin IX 13-monomethyl ester ⇌ H(+) + dioxygen + NADPH + 131-hydroxy-magnesium-protoporphyrin IX 13-monomethyl ester  (intracellular)

15. magnesium-protoporphyrin-IX 13-monomethyl ester,NADPH:oxygen oxidoreductase (hydroxylating), EC 1.14.13.81
   2 H2O + NADP(+) + divinyl protochlorophyllide a ⇌ H(+) + dioxygen + NADPH + 131-oxo-magnesium-protoporphyrin IX 13-monomethyl ester  (intracellular)

16. protoporphyrinogen IX:menaquinone oxidoreductase, EC 1.3.5.3
   Protoporphyrin + 3 Menaquinol ⇌ protoporphyrinogen(2-) + 3 Menaquinone  (intracellular)
   Genes: Arth_1632 or Arth_3245 or Arth_3601 or Arth_2771

17. Hydroxymethylbilane hydro-lyase(cyclizing), EC 4.2.1.75
   H2O + uroporphyrinogen III(8-) ⇌ preuroporphyrinogen(8-)  (intracellular)
   Genes: Arth_1256 or Arth_2766

18. porphobilinogen:(4-[2-carboxyethyl]-3-[carboxymethyl]pyrrol-2-yl)methyltransferase (hydrolysing), EC 2.5.1.61, 4.2.1.24, 4.3.1.8
   H2O + 4 porphobilinogen(1-) ⇌ 4 NH4(+) + preuroporphyrinogen(8-)  (intracellular)
   Genes: Arth_2767

19. Magnesium-protoporphyrin IX chelatase, EC 6.6.1.1
   H2O + ATP + Mg(2+) + Protoporphyrin ⇌ 3 H(+) + ADP + phosphate + Mg-protoporphyrin  (intracellular)
   Genes: Arth_1986 or MetaCyc_GHIF_2029_MONOMER or MetaCyc_GHIF_2528_MONOMER

20. Chlorophyllide-a:NADP+ 7,8-oxidoreductase, EC 1.3.1.33
   H(+) + NADPH + monovinyl protochlorophyllide a ⇌ NADP(+) + chlorophyllide a  (intracellular)

21. ATP-dependent ferredoxin:protochlorophyllide-a 7,8-oxidoreductase, EC 1.3.7.7
   reduced ferredoxin + 2 ATP + chlorophyllide a ⇌ oxidized ferredoxin + 2 ADP + 2 phosphate + monovinyl protochlorophyllide a  (intracellular)

22. chlorophyllide-a:NADP+ oxidoreductase, EC 1.3.1.33, 1.3.1.75
   H(+) + NADPH + divinyl protochlorophyllide a ⇌ NADP(+) + monovinyl protochlorophyllide a  (intracellular)

23. protoheme ferro-lyase (protoporphyrin-forming), EC 4.99.1.1
   2 H(+) + heme b ⇌ Fe(2+) + Protoporphyrin  (intracellular)
   Genes: Arth_2768 or MetaCyc_GHIF_2834_MONOMER

24. S-Adenosyl-L-methionine:uroporphyrin-III C-methyltransferase, EC 4.99.1.4
   H(+) + 2 H(+) + siroheme ⇌ Fe(2+) + sirohydrochlorin  (intracellular)
   Genes: Arth_3111

25. S-Adenosyl-L-methionine:uroporphyrin-III C-methyltransferase, EC 1.3.1.76, 2.1.1.107
   H(+) + NADH(2-) + sirohydrochlorin ⇌ NAD(+) + dihydrosirohydrochlorin  (intracellular)
   Genes: Arth_3111

26. 5-aminolevulinate hydro-lyase (adding 5-aminolevulinate and cyclizing; porphobilinogen-forming), EC 4.2.1.24
   H(+) + 2 H2O + porphobilinogen(1-) ⇌ 2 5-aminolevulinate  (intracellular)
   Genes: Arth_2765 or MetaCyc_GHIF_2831_MONOMER

27. R05224, EC 6.3.5.9
   2 H2O + 2 ATP + 2 L-glutamine zwitterion + hydrogenobyrinate ⇌ 2 H(+) + 2 ADP + 2 L-glutamate + 2 phosphate + hydrogenobyrinate a,c-diamide  (intracellular)
   Genes: MetaCyc_GHIF_4528_MONOMER or MetaCyc_GHIF_4461_MONOMER or MetaCyc_GHIF_4397_MONOMER or MetaCyc_GHIF_1566_MONOMER or MetaCyc_GHIF_1581_MONOMER

Genes: Arth_2239, MetaCyc_GHIF_2285_MONOMER, Arth_2098, MetaCyc_GHIF_2142_MONOMER, Arth_2768, MetaCyc_GHIF_2834_MONOMER, Arth_1986, MetaCyc_GHIF_2029_MONOMER, MetaCyc_GHIF_2528_MONOMER, Arth_2771, Arth_1632, Arth_3245, Arth_3601, MetaCyc_GHIF_3676_MONOMER, MetaCyc_GHIF_2837_MONOMER, Arth_2772, MetaCyc_GHIF_2838_MONOMER, Arth_1256, Arth_2766, Arth_1257, Arth_3111, Arth_2767, Arth_2765, MetaCyc_GHIF_2831_MONOMER, Arth_2763, MetaCyc_GHIF_2829_MONOMER, Arth_2773, MetaCyc_GHIF_2839_MONOMER, Arth_2526, Arth_3985, MetaCyc_GHIF_2583_MONOMER, MetaCyc_GHIF_4067_MONOMER, Arth_2099, MetaCyc_GHIF_4528_MONOMER, MetaCyc_GHIF_4461_MONOMER, MetaCyc_GHIF_4397_MONOMER, MetaCyc_GHIF_1566_MONOMER, MetaCyc_GHIF_1581_MONOMER